# Cardiolipin Biosynthesis CL(20:2(11Z,14Z)/22:6(4Z,7Z,10Z,13Z,16Z,19Z)/18:2(9Z,12Z)/16:0) (SMP0343339)

Organism: Mus musculus
Category: Metabolite Pathway / Metabolic

## Summary
Cardiolipin (CL) is an important component of the inner mitochondrial membrane where it constitutes about 20% of the total lipid composition. It is essential for the optimal function of numerous enzymes that are involved in mitochondrial energy metabolism (Wikipedia). Cardiolipin biosynthesis occurs mainly in the mitochondria, but there also exists an alternative synthesis route for CDP-diacylglycerol that takes place in the endoplasmic reticulum. This second route may supplement this pathway. All membrane-localized enzymes are coloured dark green in the image. First, dihydroxyacetone phosphate (or glycerone phosphate) from glycolysis is used by the cytosolic enzyme glycerol-3-phosphate dehydrogenase [NAD(+)] to synthesize sn-glycerol 3-phosphate. Second, the mitochondrial outer membrane enzyme glycerol-3-phosphate acyltransferase esterifies an acyl-group to the sn-1 position of sn-glycerol 3-phosphate to form 1-acyl-sn-glycerol 3-phosphate (lysophosphatidic acid or LPA). Third, the enzyme 1-acyl-sn-glycerol-3-phosphate acyltransferase converts LPA into phosphatidic acid (PA or 1,2-diacyl-sn-glycerol 3-phosphate) by esterifying an acyl-group to the sn-2 position of the glycerol backbone. PA is then transferred to the inner mitochondrial membrane to continue cardiolipin synthesis. Fourth, magnesium-dependent phosphatidate cytidylyltransferase catalyzes the conversion of PA into CDP-diacylglycerol. Fifth, CDP-diacylglycerol--glycerol-3-phosphate 3-phosphatidyltransferase synthesizes phosphatidylglycerophosphate (PGP). Sixth, phosphatidylglycerophosphatase and protein-tyrosine phosphatase dephosphorylates PGP to form phosphatidylglycerol (PG). Last, cardiolipin synthase catalyzes the synthesis of cardiolipin by transferring a phosphatidyl group from a second CDP-diacylglycerol to PG. It requires a divalent metal cation cofactor.

## References
PMID 3027100, PMID 3755721, PMID 3015943, PMID 1721057, PMID 16682971, PMID 16141072